One subsystem of Lactobacillus reuteri strain MD IIE-43 (Tjmoutinho/Lactobacillus), a genome-scale metabolic model of Limosilactobacillus reuteri: 4 reactions and 5 genes.
The model file names no subsystems; reactions are grouped by the subsystem or pathway that their identifiers have in BiGG, VMH, KEGG or MetaCyc, so a group may be only a fragment of its pathway.

- H2O + Cys-Gly <-> Glycine + L-Cysteine in the cytosol. L-cysteinylglycine dipeptidase (EC 3.4.11.1, 3.4.11.2, 3.4.11.23), encoded by 1598_._283_._peg_._1841 or 1598_._283_._peg_._1683.
- ATP + L-Glutamate + L-Cysteine -> ADP + Phosphate + H+ + gamma-Glutamylcysteine in the cytosol. L-Glutamate:L-cysteine gamma-ligase (ADP-forming) (EC 6.3.2.2), encoded by 1598_._283_._peg_._1851 or 1598_._283_._peg_._517.
- 2 GSH + H2S2O3 <-> H+ + Sulfite + Oxidized glutathione + H2S in the cytosol. Thiosulfate:thiol sulfurtransferase (EC 2.8.1.3), encoded by 1598_._283_._peg_._353.
- NADPH + H+ + Oxidized glutathione -> NADP + 2 GSH in the cytosol. glutathione:NADP+ oxidoreductase (EC 1.6.4.2, 1.8.1.7), no gene assigned.

Genes: 1598_._283_._peg_._1851, 1598_._283_._peg_._517, 1598_._283_._peg_._1841, 1598_._283_._peg_._1683, 1598_._283_._peg_._353

Subsystem: Glutathione metabolism